AGORA2 Escherichia coli EC4203: ROS detoxification
Organism: Escherichia coli EC4203
3 reactions and 12 genes.

reaction | equation | compartment | EC | gene rule | PMID
SPODM: Superoxide Dismutase | 2 H+ + 2 superoxide => Hydrogen peroxide + O2 | cytosol | 1.15.1.1 | ECEC4203_RS02985 or (WP_000007283.1 or ECEC4203_RS15245) or (ECEC4203_RS15290 or ECEC4203_RS20190) or WP_001297064.1 or WP_001296937.1 | -
THIORDXi: hydrogen peroxide reductase (thioredoxin) | Hydrogen peroxide + Reduced thioredoxin => 2 H2O + Oxidized thioredoxin | cytosol | 1.11.1.7 | ECEC4203_RS03615 | -
r0010: Hydrogen-Peroxide:Hydrogen-Peroxide Oxidoreductase Ec:1.11.1.6 | 2 Hydrogen peroxide => 2 H2O + O2 | cytosol | 1.11.1.6 | (ECEC4203_RS00170 or ECEC4203_RS14865 or WP_000488340.1 or ECEC4203_RS02790) or (WP_000488340.1 or ECEC4203_RS02790 or ECEC4203_RS00170 or ECEC4203_RS14865) | -